Pantothenate and CoA biosynthesis in Gardnerella vaginalis
Subsystem of 2702.467 (emmamglass/bacterialvaginosis_interactions), a genome-scale metabolic model of Gardnerella vaginalis. It holds 9 reactions and 5 genes.
The model file names no subsystems; reactions are grouped by the subsystem or pathway that their identifiers have in BiGG, VMH, KEGG or MetaCyc, so a group may be only a fragment of its pathway.
Identifiers like gvh:HMPREF9231_0649 are KEGG genes, often of other species, which seem to stand in for this genome's matching genes.

- Pantetheine + ATP <-> Phosphopantetheine + ADP + H+ in the cytosol. ATP:pantothenate 4'-phosphotransferase (EC 2.7.1.33, 2.7.1.34), encoded by gvh:HMPREF9231_0649.
- N-Pantothenoylcysteine + ATP <-> (R)-4'-Phosphopantothenoyl-L-cysteine + ADP + H+ in the cytosol. ATP:pantothenate 4'-phosphotransferase (EC 2.7.1.33), encoded by gvh:HMPREF9231_0649.
- apo-ACP + CoA <-> Adenosine 3-5-bisphosphate + ACP in the cytosol. CoA:apo-[acyl-carrier-protein] pantetheinephosphotransferase (EC 2.7.8.-, 2.7.8.7), encoded by gvg:HMPREF0421_21225.
- 2 Pyruvate + H+ -> ALCTT + CO2 in the cytosol. Acetolactate Synthase (EC 2.2.1.6), encoded by gvh:HMPREF9231_0674.
- H2O + Pantetheine <-> Cysteamine + PAN in the cytosol. (R)-pantetheine amidohydrolase (EC 3.5.1.92), no gene assigned.
- PAN + ATP <-> 4-phosphopantothenate + ADP + H+ in the cytosol. ATP:pantothenate 4'-phosphotransferase (EC 2.7.1.33), encoded by gvh:HMPREF9231_0649.
- H2O + PAN <-> beta-Alanine + Pantoate in the cytosol. Pantothenate amidohydrolase (EC 3.5.1.22), no gene assigned.
- Pantoate + NADP <-> 2-Dehydropantoate + NADPH + H+ in the cytosol. (R)-Pantoate:NADP+ 2-oxidoreductase (EC 1.1.1.169), encoded by gvh:HMPREF9231_0081 or gvg:HMPREF0421_20203.
- H2O + 3-Methyl-2-oxobutanoate + 5-10-Methylenetetrahydrofolate <-> Tetrahydrofolate + 2-Dehydropantoate in the cytosol. Dehydropantoate Hydroxymethyltransferase (EC 2.1.2.11), no gene assigned.

Genes: gvh:HMPREF9231_0649, gvh:HMPREF9231_0081, gvg:HMPREF0421_20203, gvg:HMPREF0421_21225, gvh:HMPREF9231_0674